Methane metabolism in Carnobacterium maltaromaticum
Subsystem of Carnobacterium_maltaromaticum_S39_bc39__testmultiplegenomes.RAST.fbamodel (TheMEMOLab/SalmonMicrobialGenomeAtlas_SMGA), a genome-scale metabolic model of Carnobacterium maltaromaticum. It holds 7 reactions and 8 genes.
The model file names no subsystems; reactions are grouped by the subsystem or pathway that their identifiers have in BiGG, VMH, KEGG or MetaCyc, so a group may be only a fragment of its pathway.

1. Hydrogen Coenzyme F420 oxidoreductase (rxn06299_c0), EC 1.12.98.1
   Coenzyme F420 + H2 ⇌ Reduced coenzyme F420  (cytosol_0)
   Genes: Carnobacterium_maltaromaticum_S39_bc39__testmultiplegenomes.RAST.CDS.681 or Carnobacterium_maltaromaticum_S39_bc39__testmultiplegenomes.RAST.CDS.680

2. ATP:D-fructose-6-phosphate 1-phosphotransferase (rxn00545_c0), EC 2.7.1.11
   ATP + D-fructose-6-phosphate → ADP + H+ + D-fructose-1,6-bisphosphate  (cytosol_0)
   Genes: Carnobacterium_maltaromaticum_S39_bc39__testmultiplegenomes.RAST.CDS.2226

3. D-Fructose-1,6-bisphosphate 1-phosphohydrolase (rxn00549_c0), EC 3.1.3.11
   H2O + D-fructose-1,6-bisphosphate → Phosphate + D-fructose-6-phosphate  (cytosol_0)
   Genes: Carnobacterium_maltaromaticum_S39_bc39__testmultiplegenomes.RAST.CDS.1340 or Carnobacterium_maltaromaticum_S39_bc39__testmultiplegenomes.RAST.CDS.1341

4. D fructose 1 6 bisphosphate D glyceraldehyde 3 phosphate lyase glycerone phosphate forming (rxn00786_c0), EC 4.1.2.13
   D-fructose-1,6-bisphosphate ⇌ Glycerone-phosphate + Glyceraldehyde3-phosphate  (cytosol_0)
   Genes: Carnobacterium_maltaromaticum_S39_bc39__testmultiplegenomes.RAST.CDS.444

5. S-(hydroxymethyl)glutathione dehydrogenase (rxn04792_c0), EC 1.-.-.-, 1.1.1.284
   NAD + S-(Hydroxymethyl)glutathione ⇌ NADH + H+ + S-Formylglutathione  (cytosol_0)
   Genes: Carnobacterium_maltaromaticum_S39_bc39__testmultiplegenomes.RAST.CDS.692

6. S-Formylglutathione hydrolase (rxn00377_c0), EC 3.1.2.12
   H2O + S-Formylglutathione ⇌ GSH + Formate + H+  (cytosol_0)
   Genes: Carnobacterium_maltaromaticum_S39_bc39__testmultiplegenomes.RAST.CDS.693

7. S-(hydroxymethyl)glutathione synthase (rxn04791_c0), EC 4.4.1.22
   GSH + Formaldehyde ⇌ S-(Hydroxymethyl)glutathione  (cytosol_0)
   Genes: unknown gene

Genes: Carnobacterium_maltaromaticum_S39_bc39__testmultiplegenomes.RAST.CDS.2226, Carnobacterium_maltaromaticum_S39_bc39__testmultiplegenomes.RAST.CDS.1340, Carnobacterium_maltaromaticum_S39_bc39__testmultiplegenomes.RAST.CDS.1341, Carnobacterium_maltaromaticum_S39_bc39__testmultiplegenomes.RAST.CDS.444, Carnobacterium_maltaromaticum_S39_bc39__testmultiplegenomes.RAST.CDS.681, Carnobacterium_maltaromaticum_S39_bc39__testmultiplegenomes.RAST.CDS.680, Carnobacterium_maltaromaticum_S39_bc39__testmultiplegenomes.RAST.CDS.692, Carnobacterium_maltaromaticum_S39_bc39__testmultiplegenomes.RAST.CDS.693